One subsystem of SRR9206286.asm1 (Gibbons-Lab/2021_microbiome_course_data), a genome-scale metabolic model of an organism or community that the file does not name: 11 reactions and 8 genes.
The model file names no subsystems; reactions are grouped by the subsystem or pathway that their identifiers have in BiGG, VMH, KEGG or MetaCyc, so a group may be only a fragment of its pathway.

1. Aldehyde dehydrogenase  aminoacetaldehyde  NAD
   Aminoacetaldehyde C2H5NO + H2O + NAD+ -> Glycine + 2 H+ + NADH  (cytosol)

2. Arabinose reductase, EC 1.1.1.2, 1.1.1.21
   L-Arabinose + H+ + NADPH <-> L Arabinitol + NADP+  (cytosol)
   Genes: k141_72_128

3. Galactarate dehydratase, EC 4.2.1.42
   D Galactarate -> 5 Dehydro 4 deoxy D glucarate + H2O  (cytosol)
   Genes: k141_21_1

4. 5 dehydro 4 deoxyglucarate aldolase, EC 4.1.2.20
   5 Dehydro 4 deoxy D glucarate -> 2 Hydroxy 3 oxopropanoate + Pyruvate  (cytosol)

5. 2 hydroxy 3 oxopropionate reductase  NAD, EC 1.1.1.60
   (R)-Glycerate + NAD+ <-> 2 Hydroxy 3 oxopropanoate + H+ + NADH  (cytosol)

6. Glyoxalate carboligase, EC 4.1.1.47
   2 Glyoxylate + H+ -> 2 Hydroxy 3 oxopropanoate + CO2  (cytosol)
   Genes: k141_168_4

7. Gluconokinase, EC 2.7.1.12
   ATP + D Gluconate <-> 6-Phospho-D-gluconate + ADP + H+  (cytosol)
   Genes: k141_190_149

8. Inositol catabolic reactions  lumped
   2-Inosose + ATP -> ADP + Dihydroxyacetone phosphate + 2 H+ + Malonate semialdehyde  (cytosol)
   Genes: k141_168_4 and k141_38_32

9. Alpha N arabinofuranosidase
   Alpha L Arabinan + 3 H2O -> 3 L-Arabinose  (extracellular space)
   Genes: k141_145_66

10. B phosphoglucomutase, EC 5.4.2.6
   Beta D glucose 6 phosphate <-> Beta D Glucose 1 phosphate  (cytosol)
   Genes: k141_243_98

11. Succinate dehydrogenase
   FADH2 [cytosol] + 2 H+ [extracellular space] + Menaquinone 7 [cytosol] -> FAD [cytosol] + 2 H+ [cytosol] + Menaquinol 7 [cytosol]
   Genes: k141_55_93

Genes: k141_72_128, k141_21_1, k141_168_4, k141_190_149, k141_38_32, k141_145_66, k141_243_98, k141_55_93

Subsystem: Carbohydrates and related molecules